Pathway: 2-Oxocarboxylic acid metabolism - Paraburkholderia sp. 22B1P
KEGG pathway pazz01210
Organism: Paraburkholderia sp. 22B1P (Prokaryotes > Bacteria > Betaproteobacteria > Paraburkholderia)
Derived from the reference map by orthology, which does not show that the pathway is active here.
Only part of this genome's gene assignments is listed here.
Class: Pathway map

Valine/isoleucine biosynthesis, pyruvate => valine / 2-oxobutanoate => isoleucine (module M00019, complete in this genome)
1) Pyruvate => (S)-2-Acetolactate. (S)-2-Acetolactate + CO2 <=> 2 Pyruvate (R00226, EC 2.2.1.6). Catalysed by acetolactate synthase I/II/III large subunit: PBP221_13080, PBP221_13260, PBP221_22540, PBP221_23070, PBP221_32170, PBP221_34670, PBP221_61550, PBP221_61700, ilvB (PBP221_62440), PBP221_76930, PBP221_85060; acetolactate synthase I/III small subunit: ilvN (PBP221_22530).
2) (S)-2-Acetolactate <=> 3-Hydroxy-3-methyl-2-oxobutanoic acid (R05071, EC 1.1.1.86). Catalysed by ketol-acid reductoisomerase: ilvC (PBP221_22520).
3) 3-Hydroxy-3-methyl-2-oxobutanoic acid => (R)-2,3-Dihydroxy-3-methylbutanoate. (R)-2,3-Dihydroxy-3-methylbutanoate + NADP+ <=> 3-Hydroxy-3-methyl-2-oxobutanoic acid + NADPH + H+ (R04440, EC 1.1.1.86). Catalysed by ketol-acid reductoisomerase: ilvC.
  Alternative to steps 2-3: (S)-2-Acetolactate => (R)-2,3-Dihydroxy-3-methylbutanoate. (R)-2,3-Dihydroxy-3-methylbutanoate + NADP+ <=> (S)-2-Acetolactate + NADPH + H+ (R04439, EC 1.1.1.86). Catalysed by ketol-acid reductoisomerase: ilvC.
4) (R)-2,3-Dihydroxy-3-methylbutanoate => 3-Methyl-2-oxobutanoic acid. (R)-2,3-Dihydroxy-3-methylbutanoate <=> 3-Methyl-2-oxobutanoic acid + H2O (R04441, EC 4.2.1.9). Catalysed by dihydroxy-acid dehydratase: ilvD (PBP221_24380), ilvD (PBP221_41440).
5) 3-Methyl-2-oxobutanoic acid <=> L-Valine. L-Valine + 2-Oxoglutarate <=> 3-Methyl-2-oxobutanoic acid + L-Glutamate (R01214, EC 2.6.1.42). Catalysed by branched-chain amino acid aminotransferase: PBP221_04730, PBP221_82290.
6) New starting compound: 2-Oxobutanoate => (S)-2-Aceto-2-hydroxybutanoate. Pyruvate + 2-Oxobutanoate <=> (S)-2-Aceto-2-hydroxybutanoate + CO2 (R08648, EC 2.2.1.6). Catalysed by acetolactate synthase I/II/III large subunit: PBP221_13080, PBP221_13260, PBP221_22540, PBP221_23070, PBP221_32170, PBP221_34670, PBP221_61550, PBP221_61700, ilvB, PBP221_76930, PBP221_85060; acetolactate synthase I/III small subunit: ilvN.
7) (S)-2-Aceto-2-hydroxybutanoate <=> (R)-3-Hydroxy-3-methyl-2-oxopentanoate (R05069, EC 1.1.1.86). Catalysed by ketol-acid reductoisomerase: ilvC.
8) (R)-3-Hydroxy-3-methyl-2-oxopentanoate => (R)-2,3-Dihydroxy-3-methylpentanoate. (R)-2,3-Dihydroxy-3-methylpentanoate + NADP+ <=> (R)-3-Hydroxy-3-methyl-2-oxopentanoate + NADPH + H+ (R05068, EC 1.1.1.86). Catalysed by ketol-acid reductoisomerase: ilvC.
9) (R)-2,3-Dihydroxy-3-methylpentanoate => (S)-3-Methyl-2-oxopentanoic acid. (R)-2,3-Dihydroxy-3-methylpentanoate <=> (S)-3-Methyl-2-oxopentanoic acid + H2O (R05070, EC 4.2.1.9). Catalysed by dihydroxy-acid dehydratase: ilvD.
10) (S)-3-Methyl-2-oxopentanoic acid <=> L-Isoleucine. L-Isoleucine + 2-Oxoglutarate <=> (S)-3-Methyl-2-oxopentanoic acid + L-Glutamate (R02199, EC 2.6.1.42). Catalysed by branched-chain amino acid aminotransferase: PBP221_04730, PBP221_82290.

Citrate cycle, first carbon oxidation, oxaloacetate => 2-oxoglutarate (module M00010, complete in this genome)
1) Oxaloacetate + Acetyl-CoA => Citrate. Citrate + CoA <=> Acetyl-CoA + H2O + Oxaloacetate (R00351, EC 2.3.3.1, 2.3.3.5). Catalysed by citrate synthase: PBP221_05950, gltA (PBP221_35840), gltA (PBP221_49610), PBP221_69770, PBP221_78930, PBP221_79210, PBP221_80340; 2-methylcitrate synthase: prpC (PBP221_35740), prpC (PBP221_77870).
2) Citrate => Isocitrate. Citrate <=> cis-Aconitate + H2O (R01325, EC 4.2.1.3). Catalysed by aconitate hydratase 2 / 2-methylisocitrate dehydratase: acnB (PBP221_48530); aconitate hydratase A / 2-methylisocitrate dehydratase: acnA (PBP221_35710). Then: Isocitrate <=> cis-Aconitate + H2O (R01900, EC 4.2.1.3). Catalysed by aconitate hydratase 2 / 2-methylisocitrate dehydratase: acnB; aconitate hydratase A / 2-methylisocitrate dehydratase: acnA. Alternatively: Citrate <=> Isocitrate (R01324, EC 4.2.1.3). Catalysed by aconitate hydratase 2 / 2-methylisocitrate dehydratase: acnB; aconitate hydratase A / 2-methylisocitrate dehydratase: acnA.
3) Isocitrate => 2-Oxoglutarate. Isocitrate + NADP+ <=> Oxalosuccinate + NADPH + H+ (R01899, EC 1.1.1.42). Catalysed by isocitrate dehydrogenase: icd (PBP221_06100), PBP221_45450. Then: Oxalosuccinate <=> 2-Oxoglutarate + CO2 (R00268, EC 1.1.1.42). Catalysed by isocitrate dehydrogenase: icd, PBP221_45450. Alternatively: Isocitrate + NADP+ <=> 2-Oxoglutarate + CO2 + NADPH + H+ (R00267, EC 1.1.1.42). Catalysed by isocitrate dehydrogenase: icd, PBP221_45450.

Ornithine biosynthesis, glutamate => ornithine (module M00028, complete in this genome)
1) L-Glutamate => N-Acetyl-L-glutamate. Acetyl-CoA + L-Glutamate <=> CoA + N-Acetyl-L-glutamate (R00259, EC 2.3.1.1). Catalysed by glutamate N-acetyltransferase / amino-acid N-acetyltransferase: argJ (PBP221_28450); amino-acid N-acetyltransferase: argA (PBP221_11120).
2) N-Acetyl-L-glutamate => N-Acetyl-L-glutamate 5-phosphate. ATP + N-Acetyl-L-glutamate <=> ADP + N-Acetyl-L-glutamate 5-phosphate (R02649, EC 2.7.2.8). Catalysed by acetylglutamate kinase: argB (PBP221_00580).
3) N-Acetyl-L-glutamate 5-phosphate => N-Acetyl-L-glutamate 5-semialdehyde. N-Acetyl-L-glutamate 5-semialdehyde + Orthophosphate + NADP+ <=> N-Acetyl-L-glutamate 5-phosphate + NADPH + H+ (R03443, EC 1.2.1.38). Catalysed by N-acetyl-gamma-glutamyl-phosphate reductase: argC (PBP221_30640), argC (PBP221_66990).
4) N-Acetyl-L-glutamate 5-semialdehyde => N-Acetylornithine. N-Acetylornithine + 2-Oxoglutarate <=> N-Acetyl-L-glutamate 5-semialdehyde + L-Glutamate (R02283, EC 2.6.1.11). Catalysed by acetylornithine/N-succinyldiaminopimelate aminotransferase: PBP221_06400.
5) N-Acetylornithine => L-Ornithine. N-Acetylornithine + H2O <=> Acetate + L-Ornithine (R00669, EC 3.5.1.16). Catalysed by acetylornithine deacetylase: argE (PBP221_17660), argE (PBP221_65440). Alternatively: N-Acetylornithine + L-Glutamate <=> L-Ornithine + N-Acetyl-L-glutamate (R02282, EC 2.3.1.35). Catalysed by glutamate N-acetyltransferase / amino-acid N-acetyltransferase: argJ.

Leucine biosynthesis, 2-oxoisovalerate => 2-oxoisocaproate (module M00432, complete in this genome)
1) 3-Methyl-2-oxobutanoic acid + Acetyl-CoA => alpha-Isopropylmalate. alpha-Isopropylmalate + CoA <=> Acetyl-CoA + 3-Methyl-2-oxobutanoic acid + H2O (R01213, EC 2.3.3.13). Catalysed by 2-isopropylmalate synthase: leuA (PBP221_03180), PBP221_22470.
2) alpha-Isopropylmalate => (2R,3S)-3-Isopropylmalate. alpha-Isopropylmalate <=> 2-Isopropylmaleate + H2O (R03968, EC 4.2.1.33). Catalysed by 3-isopropylmalate/(R)-2-methylmalate dehydratase large subunit: leuC (PBP221_35850), leuC (PBP221_66570), leuC (PBP221_68260), PBP221_70480, PBP221_80620, leuC (PBP221_85750), PBP221_86160; 3-isopropylmalate/(R)-2-methylmalate dehydratase small subunit: leuD (PBP221_35870), leuD (PBP221_66580), leuD (PBP221_68250), PBP221_70490, leuD (PBP221_85760), PBP221_86320. Then: (2R,3S)-3-Isopropylmalate <=> 2-Isopropylmaleate + H2O (R04001, EC 4.2.1.33). Catalysed by 3-isopropylmalate/(R)-2-methylmalate dehydratase large subunit: leuC, PBP221_70480, PBP221_80620, PBP221_86160; 3-isopropylmalate/(R)-2-methylmalate dehydratase small subunit: leuD, PBP221_70490, PBP221_86320.
3) (2R,3S)-3-Isopropylmalate => 4-Methyl-2-oxopentanoate. (2R,3S)-3-Isopropylmalate + NAD+ <=> (2S)-2-Isopropyl-3-oxosuccinate + NADH + H+ (R04426, EC 1.1.1.85). Catalysed by 3-isopropylmalate dehydrogenase: leuB (PBP221_35880), leuB (PBP221_66590). Then: 4-Methyl-2-oxopentanoate + CO2 <=> (2S)-2-Isopropyl-3-oxosuccinate (R01652). Non-enzymatic.

Isoleucine biosynthesis, pyruvate => 2-oxobutanoate (module M00535, partly present)
1) Pyruvate => (R)-2-Methylmalate. Reaction R07399.
2) (R)-2-Methylmalate => 2-Methylmaleate. (R)-2-Methylmalate <=> 2-Methylmaleate + H2O (R03896, EC 4.2.1.35). Catalysed by 3-isopropylmalate/(R)-2-methylmalate dehydratase large subunit: leuC, PBP221_70480, PBP221_80620, PBP221_86160; 3-isopropylmalate/(R)-2-methylmalate dehydratase small subunit: leuD, PBP221_70490, PBP221_86320.
3) 2-Methylmaleate => D-erythro-3-Methylmalate. 2-Methylmaleate + H2O <=> D-erythro-3-Methylmalate (R03898, EC 4.2.1.35). Catalysed by 3-isopropylmalate/(R)-2-methylmalate dehydratase large subunit: leuC, PBP221_70480, PBP221_80620, PBP221_86160; 3-isopropylmalate/(R)-2-methylmalate dehydratase small subunit: leuD, PBP221_70490, PBP221_86320.
4) D-erythro-3-Methylmalate => 2-Oxobutanoate. 2-Oxobutanoate + CO2 + NADH + H+ <=> D-erythro-3-Methylmalate + NAD+ (R00994, EC 1.1.1.85). Catalysed by 3-isopropylmalate dehydrogenase: leuB.

Further reactions
  L-Aspartate => 4-Phospho-L-aspartate. ATP + L-Aspartate <=> ADP + 4-Phospho-L-aspartate (R00480, EC 2.7.2.4). Catalysed by aspartate kinase: PBP221_12180.
  4-Phospho-L-aspartate => L-Aspartate 4-semialdehyde. L-Aspartate 4-semialdehyde + Orthophosphate + NADP+ <=> 4-Phospho-L-aspartate + NADPH + H+ (R02291, EC 1.2.1.11). Catalysed by aspartate-semialdehyde dehydrogenase: asd (PBP221_35890).
  2-Oxoglutarate <=> L-Glutamate. L-Alanine + 2-Oxoglutarate <=> Pyruvate + L-Glutamate (R00258, EC 2.6.1.2). Catalysed by alanine-synthesizing transaminase: PBP221_18340.
  2-Oxoglutarate => Succinyl-CoA. 2-Oxoglutarate + CoA + NAD+ <=> Succinyl-CoA + CO2 + NADH + H+ (R08549, EC 1.2.1.105). Catalysed by 2-oxoglutarate dehydrogenase E1 component: PBP221_20040, PBP221_62480; dihydrolipoyl dehydrogenase: lpdA (PBP221_11340), lpdA (PBP221_20020), PBP221_46650; 2-oxoglutarate dehydrogenase E2 component (dihydrolipoamide succinyltransferase): odhB (PBP221_20030).
  2-Oxoadipate => Glutaryl-CoA. 2-Oxoadipate + CoA + NAD+ <=> Glutaryl-CoA + CO2 + NADH + H+ (R01933, EC 1.2.1.-). Catalysed by dihydrolipoyl dehydrogenase: lpdA, PBP221_46650; 2-oxoglutarate dehydrogenase E2 component (dihydrolipoamide succinyltransferase): odhB.
  Pyruvate => Acetyl-CoA. Pyruvate + CoA + NAD+ <=> Acetyl-CoA + CO2 + NADH + H+ (R00209, EC 1.2.1.104). Catalysed by pyruvate dehydrogenase E1 component: aceE (PBP221_11320), mdeB (PBP221_21520); dihydrolipoyl dehydrogenase: lpdA, PBP221_46650; pyruvate dehydrogenase E2 component (dihydrolipoyllysine-residue acetyltransferase): aceF (PBP221_11330), PBP221_51620.
  3-Methyl-2-oxobutanoic acid => 2-Methylpropanoyl-CoA. 3-Methyl-2-oxobutanoic acid + CoA + NAD+ <=> 2-Methylpropanoyl-CoA + CO2 + NADH + H+ (R01210, EC 1.2.1.25). Catalysed by dihydrolipoyl dehydrogenase: lpdA, PBP221_46650.
  2-Oxobutanoate <=> (S)-2-Aminobutanoate. (S)-2-Aminobutanoate + 2-Oxoglutarate <=> 2-Oxobutanoate + L-Glutamate (R10991, EC 2.6.1.42). Catalysed by branched-chain amino acid aminotransferase: PBP221_04730, PBP221_82290.
  (S)-3-Methyl-2-oxopentanoic acid => (S)-2-Methylbutanoyl-CoA. (S)-3-Methyl-2-oxopentanoic acid + CoA + NAD+ <=> (S)-2-Methylbutanoyl-CoA + CO2 + NADH + H+ (R03171, EC 1.2.1.25). Catalysed by dihydrolipoyl dehydrogenase: lpdA, PBP221_46650.
  alpha-Isopropylmalate => (2R,3S)-3-Isopropylmalate. (2R,3S)-3-Isopropylmalate <=> alpha-Isopropylmalate (R10170, EC 4.2.1.33). Catalysed by 3-isopropylmalate/(R)-2-methylmalate dehydratase large subunit: leuC, PBP221_70480, PBP221_80620, PBP221_86160; 3-isopropylmalate/(R)-2-methylmalate dehydratase small subunit: leuD, PBP221_70490, PBP221_86320.
  (2R,3S)-3-Isopropylmalate => 4-Methyl-2-oxopentanoate. (2R,3S)-3-Isopropylmalate + NAD+ <=> 4-Methyl-2-oxopentanoate + CO2 + NADH + H+ (R10052, EC 1.1.1.85). Catalysed by 3-isopropylmalate dehydrogenase: leuB.
  4-Methyl-2-oxopentanoate <=> L-Leucine. L-Leucine + 2-Oxoglutarate <=> 4-Methyl-2-oxopentanoate + L-Glutamate (R01090, EC 2.6.1.42). Catalysed by branched-chain amino acid aminotransferase: PBP221_04730, PBP221_82290.
  4-Methyl-2-oxopentanoate => 3-Methylbutanoyl-CoA. 4-Methyl-2-oxopentanoate + CoA + NAD+ <=> 3-Methylbutanoyl-CoA + CO2 + NADH + H+ (R01651, EC 1.2.1.25). Catalysed by dihydrolipoyl dehydrogenase: lpdA, PBP221_46650.
  L-Alanine <=> Pyruvate. L-Alanine + Glyoxylate <=> Pyruvate + Glycine (R00369, EC 2.6.1.44). Catalysed by alanine-glyoxylate transaminase / serine-glyoxylate transaminase / serine-pyruvate transaminase: PBP221_34800.
  2-(2'-Methylthio)ethylmalic acid <=> 3-(2'-Methylthio)ethylmalic acid (R08620, EC 4.2.1.170). Catalysed by 3-isopropylmalate/(R)-2-methylmalate dehydratase large subunit: leuC, PBP221_70480, PBP221_80620, PBP221_86160.
  Links 2-Oxo-5-methylthiopentanoic acid and Homomethionine. 2-Oxo-5-methylthiopentanoic acid + L-Amino acid <=> Homomethionine + 2-Oxo acid (R08622, EC 2.6.1.-). Catalysed by branched-chain amino acid aminotransferase: PBP221_04730, PBP221_82290.
  2-(3'-Methylthio)propylmalic acid <=> 3-(3'-Methylthio)propylmalic acid (R08624, EC 4.2.1.170). Catalysed by 3-isopropylmalate/(R)-2-methylmalate dehydratase large subunit: leuC, PBP221_70480, PBP221_80620, PBP221_86160.
  Links 2-Oxo-6-methylthiohexanoic acid and Dihomomethionine. 2-Oxo-6-methylthiohexanoic acid + L-Amino acid <=> Dihomomethionine + 2-Oxo acid (R08626, EC 2.6.1.-). Catalysed by branched-chain amino acid aminotransferase: PBP221_04730, PBP221_82290.
  2-(4'-Methylthio)butylmalic acid <=> 3-(4'-Methylthio)butylmalic acid (R08628, EC 4.2.1.170). Catalysed by 3-isopropylmalate/(R)-2-methylmalate dehydratase large subunit: leuC, PBP221_70480, PBP221_80620, PBP221_86160.
  2-(5'-Methylthio)pentylmalic acid <=> 3-(5'-Methylthio)pentylmalic acid (R08634, EC 4.2.1.170). Catalysed by 3-isopropylmalate/(R)-2-methylmalate dehydratase large subunit: leuC, PBP221_70480, PBP221_80620, PBP221_86160.
  2-(6'-Methylthio)hexylmalic acid <=> 3-(6'-Methylthio)hexylmalic acid (R08641, EC 4.2.1.170). Catalysed by 3-isopropylmalate/(R)-2-methylmalate dehydratase large subunit: leuC, PBP221_70480, PBP221_80620, PBP221_86160.
  2-(7'-Methylthio)heptylmalic acid <=> 3-(7'-Methylthio)heptylmalic acid (R08645, EC 4.2.1.170). Catalysed by 3-isopropylmalate/(R)-2-methylmalate dehydratase large subunit: leuC, PBP221_70480, PBP221_80620, PBP221_86160.

Modules complete in this genome
  Valine/isoleucine biosynthesis, pyruvate => valine / 2-oxobutanoate => isoleucine (M00019)
  Ornithine biosynthesis, glutamate => ornithine (M00028)
  Citrate cycle, first carbon oxidation, oxaloacetate => 2-oxoglutarate (M00010)
  Citrate cycle, second carbon oxidation, 2-oxoglutarate => oxaloacetate (M00011)
  Leucine biosynthesis, 2-oxoisovalerate => 2-oxoisocaproate (M00432)
  Pyruvate oxidation, pyruvate => acetyl-CoA (M00307)
